# Metabolic pathways - Staphylococcus chromogenes (part 3 of 5)
KEGG pathway schr01100
Organism: Staphylococcus chromogenes (Prokaryotes > Bacteria > Bacilli > Staphylococcus)
The steps and any description are KEGG's general ones. This genome's genes are matched to them by orthology.

[Tetrahydrofolate biosynthesis, GTP => THF (module M00126, partly present)]
(11) Dihydropteroate <=> Dihydrofolate. ATP + Dihydropteroate + L-Glutamate <=> ADP + Orthophosphate + Dihydrofolate (R02237, EC 6.3.2.12, 6.3.2.17). Catalysed by dihydrofolate synthase / folylpolyglutamate synthase: DWB92_05820.
(12) Dihydrofolate <=> Tetrahydrofolate. Tetrahydrofolate + NAD+ <=> Dihydrofolate + NADH + H+ (R00936, EC 1.5.1.3). Catalysed by dihydrofolate reductase: DWB92_06860. Alternatively: Tetrahydrofolate + NADP+ <=> Dihydrofolate + NADPH + H+ (R00939, EC 1.5.1.3). Catalysed by dihydrofolate reductase: DWB92_06860.

[Menaquinone biosynthesis, chorismate (+ polyprenyl-PP) => menaquinol (module M00116, partly present)]
(1) Chorismate <=> Isochorismate (R01717, EC 5.4.4.2). Catalysed by menaquinone-specific isochorismate synthase: DWB92_08615.
(2) Isochorismate <=> 2-Succinyl-5-enolpyruvyl-6-hydroxy-3-cyclohexene-1-carboxylate. Reaction R08165. No gene is listed for this step.
(3) 2-Succinyl-5-enolpyruvyl-6-hydroxy-3-cyclohexene-1-carboxylate <=> (1R,6R)-6-Hydroxy-2-succinylcyclohexa-2,4-diene-1-carboxylate. 2-Succinyl-5-enolpyruvyl-6-hydroxy-3-cyclohexene-1-carboxylate <=> (1R,6R)-6-Hydroxy-2-succinylcyclohexa-2,4-diene-1-carboxylate + Pyruvate (R08166, EC 4.2.99.20). Catalysed by 2-succinyl-6-hydroxy-2,4-cyclohexadiene-1-carboxylate synthase: menH (DWB92_08605).
(4) (1R,6R)-6-Hydroxy-2-succinylcyclohexa-2,4-diene-1-carboxylate <=> 2-Succinylbenzoate. 2-Succinylbenzoate + H2O <=> (1R,6R)-6-Hydroxy-2-succinylcyclohexa-2,4-diene-1-carboxylate (R04031, EC 4.2.1.113). Catalysed by o-succinylbenzoate synthase: menC (DWB92_05225).
(5) 2-Succinylbenzoate <=> 2-Succinylbenzoyl-CoA. ATP + 2-Succinylbenzoate + CoA <=> AMP + Diphosphate + 2-Succinylbenzoyl-CoA (R04030, EC 6.2.1.26). Catalysed by o-succinylbenzoate---CoA ligase: menE (DWB92_05220).
(6) 2-Succinylbenzoyl-CoA <=> 1,4-Dihydroxy-2-naphthoyl-CoA. 2-Succinylbenzoyl-CoA <=> 1,4-Dihydroxy-2-naphthoyl-CoA + H2O (R07263, EC 4.1.3.36). Catalysed by naphthoate synthase: DWB92_08600.
(7) 1,4-Dihydroxy-2-naphthoyl-CoA <=> 1,4-Dihydroxy-2-naphthoate. 1,4-Dihydroxy-2-naphthoyl-CoA + H2O <=> 1,4-Dihydroxy-2-naphthoate + CoA (R07262, EC 3.1.2.28). Catalysed by 1,4-dihydroxy-2-naphthoyl-CoA hydrolase: DWB92_09320.
(8) 1,4-Dihydroxy-2-naphthoate + all-trans-Polyprenyl diphosphate <=> Demethylmenaquinol. Reaction R10757. No gene is listed for this step.
(9) Demethylmenaquinol <=> Menaquinol. Demethylmenaquinol + S-Adenosyl-L-methionine <=> Menaquinol + S-Adenosyl-L-homocysteine (R09736, EC 2.1.1.163). Catalysed by demethylmenaquinone methyltransferase / 2-methoxy-6-polyprenyl-1,4-benzoquinol methylase: DWB92_06685.

[Thiamine biosynthesis, prokaryotes, AIR (+ DXP/glycine) => TMP/TPP (module M00895, partly present)]
(1) Sulfur-carrier protein <=> Adenylyl-[sulfur-carrier protein]. Sulfur-carrier protein + ATP <=> Adenylyl-[sulfur-carrier protein] + Diphosphate (R07459, EC 2.7.7.73). Catalysed by sulfur carrier protein ThiS adenylyltransferase: DWB92_10515.
(2) Adenylyl-[sulfur-carrier protein] <=> Thiocarboxy-[sulfur-carrier protein]. [Enzyme]-S-sulfanylcysteine + Adenylyl-[sulfur-carrier protein] + Reduced acceptor <=> AMP + Thiocarboxy-[sulfur-carrier protein] + [Enzyme]-cysteine + Acceptor (R07461, EC 2.8.1.4). Catalysed by tRNA uracil 4-sulfurtransferase: DWB92_05575.
(3) New starting compound: Glycine <=> Iminoglycine. Glycine + Oxygen <=> Iminoglycine + Hydrogen peroxide (R07463, EC 1.4.3.19). Catalysed by glycine oxidase: thiO (DWB92_11825).
(4) 1-Deoxy-D-xylulose 5-phosphate + Iminoglycine + Thiocarboxy-[sulfur-carrier protein] <=> 2-[(2R,5Z)-2-Carboxy-4-methylthiazol-5(2H)-ylidene]ethyl phosphate. 1-Deoxy-D-xylulose 5-phosphate + Iminoglycine + Thiocarboxy-[sulfur-carrier protein] <=> 2-[(2R,5Z)-2-Carboxy-4-methylthiazol-5(2H)-ylidene]ethyl phosphate + Sulfur-carrier protein + 2 H2O (R10247, EC 2.8.1.10). Catalysed by thiazole synthase: DWB92_10520.
(5) 2-[(2R,5Z)-2-Carboxy-4-methylthiazol-5(2H)-ylidene]ethyl phosphate <=> 2-(2-Carboxy-4-methylthiazol-5-yl)ethyl phosphate (R09977, EC 5.3.99.10). Catalysed by thiazole tautomerase (transcriptional regulator TenI): DWB92_10530.
(6) New starting compound: Aminoimidazole ribotide <=> 4-Amino-2-methyl-5-(phosphooxymethyl)pyrimidine. Reaction R03472. No gene is listed for this step.
(7) 4-Amino-2-methyl-5-(phosphooxymethyl)pyrimidine <=> 4-Amino-5-hydroxymethyl-2-methylpyrimidine diphosphate. Reaction R04509 (thiD), as in step 3 of module M00899.
(8) 4-Amino-5-hydroxymethyl-2-methylpyrimidine diphosphate + 2-(2-Carboxy-4-methylthiazol-5-yl)ethyl phosphate <=> Thiamin monophosphate. 4-Amino-5-hydroxymethyl-2-methylpyrimidine diphosphate + 2-(2-Carboxy-4-methylthiazol-5-yl)ethyl phosphate <=> Thiamin monophosphate + Diphosphate + CO2 (R10712, EC 2.5.1.3). Catalysed by thiamine-phosphate pyrophosphorylase: DWB92_03645.
(9) Thiamin monophosphate <=> Thiamin diphosphate. Reaction R00617. No gene is listed for this step.

[Pyrimidine deoxyribonucleotide biosynthesis, UDP => dTTP (module M00938, partly present)]
(1) UDP <=> dUDP. Reaction R02018 (nrdF), as in step 7 of module M00053.
(2) dUDP <=> dUTP. Reaction R02331 (DWB92_06695), as in step 8 of module M00053.
(3) dUTP <=> dUMP. dUTP + H2O <=> dUMP + Diphosphate (R02100, EC 3.6.1.23). Catalysed by dUTP diphosphatase: DWB92_08765, DWB92_09650.
(4) dUMP <=> dTMP. dUMP + 5,10-Methylenetetrahydrofolate <=> Dihydrofolate + dTMP (R02101, EC 2.1.1.45). Catalysed by thymidylate synthase: DWB92_06855.
(5) dTMP <=> dTDP. ATP + dTMP <=> ADP + dTDP (R02094, EC 2.7.4.9). Catalysed by dTMP kinase: DWB92_11475.
(6) dTDP <=> dTTP. ATP + dTDP <=> ADP + dTTP (R02093, EC 2.7.4.6). Catalysed by nucleoside-diphosphate kinase: DWB92_06695.

[De novo pyrimidine biosynthesis, glutamine (+ PRPP) => UMP (module M00051, partly present)]
(1) L-Glutamine <=> Carbamoyl phosphate. Reaction R00575. No gene is listed for this step.
(2) Carbamoyl phosphate <=> N-Carbamoyl-L-aspartate. Carbamoyl phosphate + L-Aspartate <=> Orthophosphate + N-Carbamoyl-L-aspartate (R01397, EC 2.1.3.2). Catalysed by aspartate carbamoyltransferase catalytic subunit: DWB92_07900.
(3) N-Carbamoyl-L-aspartate <=> (S)-Dihydroorotate. (S)-Dihydroorotate + H2O <=> N-Carbamoyl-L-aspartate (R01993, EC 3.5.2.3). Catalysed by dihydroorotase: DWB92_07895.
(4) (S)-Dihydroorotate <=> Orotate. (S)-Dihydroorotate + NAD+ <=> Orotate + H+ + NADH (R01869, EC 1.3.1.14). Catalysed by dihydroorotate dehydrogenase electron transfer subunit: DWB92_07880; dihydroorotate dehydrogenase (NAD+) catalytic subunit: DWB92_07875.
(5) Orotate + 5-Phospho-alpha-D-ribose 1-diphosphate <=> Orotidine 5'-phosphate. Orotidine 5'-phosphate + Diphosphate <=> Orotate + 5-Phospho-alpha-D-ribose 1-diphosphate (R01870, EC 2.4.2.10). Catalysed by orotate phosphoribosyltransferase: DWB92_07865.
(6) Orotidine 5'-phosphate <=> UMP. Orotidine 5'-phosphate <=> UMP + CO2 (R00965, EC 4.1.1.23). Catalysed by orotidine-5'-phosphate decarboxylase: DWB92_07870.

[Cysteine biosynthesis, methionine => cysteine (module M00609, partly present)]
(1) L-Methionine <=> S-Adenosyl-L-methionine. Orthophosphate + Diphosphate + S-Adenosyl-L-methionine <=> ATP + L-Methionine + H2O (R00177, EC 2.5.1.6). Catalysed by S-adenosylmethionine synthetase: DWB92_05250.
(2) S-Adenosyl-L-methionine <=> S-Adenosyl-L-homocysteine. Reaction R10404. No gene is listed for this step.
(3) S-Adenosyl-L-homocysteine <=> S-Ribosyl-L-homocysteine. S-Adenosyl-L-homocysteine + H2O <=> S-Ribosyl-L-homocysteine + Adenine (R00194, EC 3.2.2.9). Catalysed by adenosylhomocysteine nucleosidase: DWB92_06065.
(4) S-Ribosyl-L-homocysteine <=> L-Homocysteine. S-Ribosyl-L-homocysteine <=> (S)-4,5-Dihydroxypentane-2,3-dione + L-Homocysteine (R01291, EC 4.4.1.21). Catalysed by S-ribosylhomocysteine lyase: DWB92_03415.
(5) L-Homocysteine <=> L-Cystathionine. O-Acetyl-L-serine + L-Homocysteine <=> L-Cystathionine + Acetate (R10305, EC 2.5.1.134). Catalysed by cystathionine beta-synthase (O-acetyl-L-serine): DWB92_11610.
(6) L-Cystathionine <=> L-Cysteine. L-Cystathionine + H2O <=> L-Cysteine + Ammonia + 2-Oxobutanoate (R01001, EC 4.4.1.1). Catalysed by cystathionine gamma-lyase / homocysteine desulfhydrase: DWB92_11605.

[Staphyloxanthin biosynthesis, bacteria, farnesyl-PP => staphyloxanthin (module M01038, partly present)]
(1) trans,trans-Farnesyl diphosphate <=> Presqualene diphosphate. 2 trans,trans-Farnesyl diphosphate <=> Diphosphate + Presqualene diphosphate (R00702, EC 2.5.1.96). Catalysed by 4,4'-diapophytoene synthase: DWB92_00430.
(2) Presqualene diphosphate <=> 4,4'-Diapophytoene. Presqualene diphosphate <=> 4,4'-Diapophytoene + Diphosphate (R09793, EC 2.5.1.96). Catalysed by 4,4'-diapophytoene synthase: DWB92_00430.
(3) 4,4'-Diapophytoene <=> 4,4'-Diaponeurosporene. 4,4'-Diapophytoene + 3 FAD <=> 4,4'-Diaponeurosporene + 3 FADH2 (R07653, EC 1.3.8.2). Catalysed by 4,4'-diapophytoene desaturase: crtI (DWB92_00435).
(4) 4,4'-Diaponeurosporene <=> 4,4'-Diaponeurosporen-4-al. Reaction R09727. No gene is listed for this step.
(5) 4,4'-Diaponeurosporen-4-al <=> 4,4'-Diaponeurosporenic acid. 4,4'-Diaponeurosporen-4-al + Reduced acceptor + Oxygen <=> 4,4'-Diaponeurosporenic acid + Acceptor + H2O (R09728, EC 1.2.99.-). Catalysed by 4,4'-diapolycopenoate synthase / 4,4'-diaponeurosporenal dehydrogenase: DWB92_04145.
(6) 4,4'-Diaponeurosporenic acid <=> Glucosyl-4,4'-diaponeurosporenoate (R07655, EC 2.4.1.-). Catalysed by 4,4'-diaponeurosporenoate glycosyltransferase: DWB92_00425.
(7) Glucosyl-4,4'-diaponeurosporenoate <=> Staphyloxanthin (R07656, EC 2.3.1.-). Catalysed by glycosyl-4,4'-diaponeurosporenoate acyltransferase: DWB92_00415.

[Pantothenate biosynthesis, valine/L-aspartate => pantothenate (module M00119, partly present)]
(1) L-Valine <=> 3-Methyl-2-oxobutanoic acid. Reaction R01214. No gene is listed for this step.
(2) 3-Methyl-2-oxobutanoic acid <=> 2-Dehydropantoate. 5,10-Methylenetetrahydrofolate + 3-Methyl-2-oxobutanoic acid + H2O <=> Tetrahydrofolate + 2-Dehydropantoate (R01226, EC 2.1.2.11). Catalysed by 3-methyl-2-oxobutanoate hydroxymethyltransferase: panB (DWB92_11660).
(3) 2-Dehydropantoate <=> (R)-Pantoate. (R)-Pantoate + NADP+ <=> 2-Dehydropantoate + NADPH + H+ (R02472, EC 1.1.1.169). Catalysed by 2-dehydropantoate 2-reductase: DWB92_01230, DWB92_11665.
(4) New starting compound: L-Aspartate <=> beta-Alanine. L-Aspartate <=> beta-Alanine + CO2 (R00489, EC 4.1.1.11). Catalysed by aspartate 1-decarboxylase: panD (DWB92_11650).
(5) (R)-Pantoate + beta-Alanine <=> Pantothenate. ATP + (R)-Pantoate + beta-Alanine <=> AMP + Diphosphate + Pantothenate (R02473, EC 6.3.2.1). Catalysed by pantoate--beta-alanine ligase: DWB92_11655.

[Leucine biosynthesis, 2-oxoisovalerate => 2-oxoisocaproate (module M00432, partly present)]
(1) 3-Methyl-2-oxobutanoic acid + Acetyl-CoA <=> alpha-Isopropylmalate. alpha-Isopropylmalate + CoA <=> Acetyl-CoA + 3-Methyl-2-oxobutanoic acid + H2O (R01213, EC 2.3.3.13). Catalysed by 2-isopropylmalate synthase: DWB92_03815.
(2) alpha-Isopropylmalate => (2R,3S)-3-Isopropylmalate. alpha-Isopropylmalate <=> 2-Isopropylmaleate + H2O (R03968, EC 4.2.1.33). Catalysed by 3-isopropylmalate/(R)-2-methylmalate dehydratase small subunit: leuD (DWB92_03800). Then: (2R,3S)-3-Isopropylmalate <=> 2-Isopropylmaleate + H2O (R04001, EC 4.2.1.33). Catalysed by 3-isopropylmalate/(R)-2-methylmalate dehydratase small subunit: leuD.
(3) (2R,3S)-3-Isopropylmalate <=> 4-Methyl-2-oxopentanoate. (2R,3S)-3-Isopropylmalate + NAD+ <=> (2S)-2-Isopropyl-3-oxosuccinate + NADH + H+ (R04426, EC 1.1.1.85). Catalysed by 3-isopropylmalate dehydrogenase: leuB (DWB92_03810). Then: 4-Methyl-2-oxopentanoate + CO2 <=> (2S)-2-Isopropyl-3-oxosuccinate (R01652). Non-enzymatic.

[PreQ1 biosynthesis, GTP => 7-Aminomethyl-7-deazaguanine (module M00988, partly present)]
(1) GTP <=> Formamidopyrimidine nucleoside triphosphate. Reaction R00428. No gene is listed for this step.
(2) Formamidopyrimidine nucleoside triphosphate <=> 2,5-Diaminopyrimidine nucleoside triphosphate. Reaction R05046. No gene is listed for this step.
(3) 2,5-Diaminopyrimidine nucleoside triphosphate <=> 2,5-Diamino-6-(5'-triphosphoryl-3',4'-trihydroxy-2'-oxopentyl)-amino-4-oxopyrimidine. Reaction R05048. No gene is listed for this step.
(4) 2,5-Diamino-6-(5'-triphosphoryl-3',4'-trihydroxy-2'-oxopentyl)-amino-4-oxopyrimidine <=> 7,8-Dihydroneopterin 3'-triphosphate. Reaction R04639. No gene is listed for this step.
(5) 7,8-Dihydroneopterin 3'-triphosphate <=> 6-Carboxy-5,6,7,8-tetrahydropterin. 7,8-Dihydroneopterin 3'-triphosphate + H2O <=> 6-Carboxy-5,6,7,8-tetrahydropterin + Acetaldehyde + Triphosphate (R09959, EC 4.1.2.50). Catalysed by 6-pyruvoyltetrahydropterin/6-carboxytetrahydropterin synthase: DWB92_02080, queD (DWB92_10325).
(6) 6-Carboxy-5,6,7,8-tetrahydropterin <=> 7-Carboxy-7-carbaguanine. 6-Carboxy-5,6,7,8-tetrahydropterin <=> 7-Carboxy-7-carbaguanine + Ammonia (R10002, EC 4.3.99.3). Catalysed by 7-carboxy-7-deazaguanine synthase: queE (DWB92_10330).
(7) 7-Carboxy-7-carbaguanine <=> 7-Cyano-7-carbaguanine. 2 ATP + Ammonia + 7-Carboxy-7-carbaguanine <=> 2 AMP + 2 Diphosphate + 7-Cyano-7-carbaguanine (R09978, EC 6.3.4.20). Catalysed by 7-cyano-7-deazaguanine synthase: queC (DWB92_10320).
(8) 7-Cyano-7-carbaguanine <=> 7-Aminomethyl-7-carbaguanine. 7-Aminomethyl-7-carbaguanine + 2 NADP+ <=> 7-Cyano-7-carbaguanine + 2 NADPH + 2 H+ (R07605, EC 1.7.1.13). Catalysed by 7-cyano-7-deazaguanine reductase: DWB92_10230.

[Phenylalanine biosynthesis, chorismate => phenylpyruvate => phenylalanine (module M00024, partly present)]
(1) Chorismate <=> Prephenate (R01715, EC 5.4.99.5). Catalysed by chorismate mutase: DWB92_05870; 3-deoxy-7-phosphoheptulonate synthase / chorismate mutase: aroF.
(2) Prephenate <=> Phenylpyruvate. Prephenate <=> Phenylpyruvate + H2O + CO2 (R01373, EC 4.2.1.51). Catalysed by prephenate dehydratase: DWB92_04170.
(3) Phenylpyruvate <=> L-Phenylalanine. L-Phenylalanine + 2-Oxoglutarate <=> Phenylpyruvate + L-Glutamate (R00694, EC 2.6.1.9). Catalysed by histidinol-phosphate aminotransferase: DWB92_01465, hisC.

[Tyrosine biosynthesis, chorismate => HPP => tyrosine (module M00025, partly present)]
(1) Chorismate <=> Prephenate. Reaction R01715 (DWB92_05870, aroF), as in step 1 of module M00024.
(2) Prephenate <=> 3-(4-Hydroxyphenyl)pyruvate. Prephenate + NAD+ <=> 3-(4-Hydroxyphenyl)pyruvate + CO2 + NADH + H+ (R01728, EC 1.3.1.12). Catalysed by prephenate dehydrogenase: DWB92_07050.
(3) 3-(4-Hydroxyphenyl)pyruvate <=> L-Tyrosine. L-Tyrosine + 2-Oxoglutarate <=> 3-(4-Hydroxyphenyl)pyruvate + L-Glutamate (R00734, EC 2.6.1.9). Catalysed by histidinol-phosphate aminotransferase: DWB92_01465, hisC.

[Pyrimidine ribonucleotide biosynthesis, UMP => UDP/UTP,CDP/CTP (module M00052, partly present)]
(1) UMP <=> UDP. ATP + UMP <=> ADP + UDP (R00158, EC 2.7.4.22). Catalysed by uridylate kinase: DWB92_07580.
(2) UDP <=> UTP. ATP + UDP <=> ADP + UTP (R00156, EC 2.7.4.6). Catalysed by nucleoside-diphosphate kinase: DWB92_06695.
(3) UTP <=> CTP. Reaction R00571 or R00573. No gene is listed for this step.
(4) CTP <=> CDP. ATP + CDP <=> ADP + CTP (R00570, EC 2.7.4.6). Catalysed by nucleoside-diphosphate kinase: DWB92_06695.

[C1-unit interconversion, prokaryotes (module M00140, partly present)]
(1) Tetrahydrofolate <=> 5,10-Methylenetetrahydrofolate. Reaction R00945. No gene is listed for this step.
(2) 5,10-Methylenetetrahydrofolate <=> 5,10-Methenyltetrahydrofolate. 5,10-Methylenetetrahydrofolate + NADP+ <=> 5,10-Methenyltetrahydrofolate + NADPH (R01220, EC 1.5.1.5). Catalysed by methylenetetrahydrofolate dehydrogenase (NADP+) / methenyltetrahydrofolate cyclohydrolase: folD (DWB92_08475).
(3) 5,10-Methenyltetrahydrofolate <=> 10-Formyltetrahydrofolate. 5,10-Methenyltetrahydrofolate + H2O <=> 10-Formyltetrahydrofolate + H+ (R01655, EC 3.5.4.9). Catalysed by methylenetetrahydrofolate dehydrogenase (NADP+) / methenyltetrahydrofolate cyclohydrolase: folD.
(4) 10-Formyltetrahydrofolate <=> Tetrahydrofolate. Tetrahydrofolate + Formate + ATP <=> ADP + Orthophosphate + 10-Formyltetrahydrofolate (R00943, EC 6.3.4.3). Catalysed by formate--tetrahydrofolate ligase: DWB92_05500.

[Assimilatory nitrate reduction, nitrate => ammonia (module M00531, partly present)]
(1) Nitrate <=> Nitrite. Nitrite + Acceptor + H2O <=> Nitrate + Reduced acceptor (R00798, EC 1.7.99.-). Catalysed by nitrate reductase / nitrite oxidoreductase, alpha subunit: DWB92_02285; nitrate reductase / nitrite oxidoreductase, beta subunit: narH (DWB92_02290); nitrate reductase gamma subunit: narI (DWB92_02300).
(2) Nitrite <=> Ammonia. Ammonia + 3 NAD+ + 2 H2O <=> Nitrite + 3 NADH + 3 H+ (R00787, EC 1.7.1.4). Catalysed by nitrite reductase [NAD(P)H] small subunit: nirD (DWB92_02270); nitrite reductase [NAD(P)H] large subunit: DWB92_02265. Alternatively: Ammonia + 3 NADP+ + 2 H2O <=> Nitrite + 3 NADPH + 3 H+ (R00789, EC 1.7.1.4). Catalysed by nitrite reductase [NAD(P)H] small subunit: nirD; nitrite reductase [NAD(P)H] large subunit: DWB92_02265.

[Acylglycerol degradation (module M00098, partly present)]
(1) Triacylglycerol <=> 1,2-Diacyl-sn-glycerol. Triacylglycerol + H2O <=> 1,2-Diacyl-sn-glycerol + Fatty acid (R02250, EC 3.1.1.3). Catalysed by triacylglycerol lipase: DWB92_01680.
(2) 1,2-Diacyl-sn-glycerol <=> 1-Acylglycerol. 1,2-Diacyl-sn-glycerol + H2O <=> 1-Acylglycerol + Fatty acid (R02687, EC 3.1.1.3). Catalysed by triacylglycerol lipase: DWB92_01680.
(3) 1-Acylglycerol <=> Glycerol. Reaction R01351. No gene is listed for this step.

[Further reactions]
  3-Oxohexanoyl-CoA <=> Butanoyl-CoA + Acetyl-CoA. Acetyl-CoA + Butanoyl-CoA <=> CoA + 3-Oxohexanoyl-CoA (R01177, EC 2.3.1.9). Catalysed by acetyl-CoA C-acetyltransferase: DWB92_10925.
  Acetoacetyl-CoA <=> Acetyl-CoA. 2 Acetyl-CoA <=> CoA + Acetoacetyl-CoA (R00238, EC 2.3.1.9). Catalysed by acetyl-CoA C-acetyltransferase: DWB92_10925.
  Acetyl-CoA <=> Malonyl-CoA. ATP + Acetyl-CoA + HCO3- <=> ADP + Orthophosphate + Malonyl-CoA (R00742, EC 6.4.1.2). Catalysed by acetyl-CoA carboxylase, biotin carboxylase subunit: DWB92_06050, accC (DWB92_06455); acetyl-CoA carboxylase carboxyl transferase subunit alpha: DWB92_05650; acetyl-CoA carboxylase carboxyl transferase subunit beta: DWB92_05645; acetyl-CoA carboxylase biotin carboxyl carrier protein: DWB92_06045, accB (DWB92_06450).
  Propenoyl-CoA <=> Propanoyl-CoA. Propanoyl-CoA + NADP+ <=> Propenoyl-CoA + NADPH + H+ (R00919, EC 1.3.1.-). Catalysed by acrylyl-CoA reductase (NADPH): DWB92_02415.
  Catechol <=> 2-Hydroxymuconate semialdehyde. Catechol + Oxygen <=> 2-Hydroxymuconate semialdehyde (R00816, EC 1.13.11.2). Catalysed by catechol 2,3-dioxygenase: DWB92_10015.
  2-Hydroxymuconate <=> gamma-Oxalocrotonate (R03966, EC 5.3.2.6). Catalysed by 4-oxalocrotonate tautomerase: DWB92_07065.
  4-Methylcatechol <=> 2-Hydroxy-5-methyl-cis,cis-muconic semialdehyde. 4-Methylcatechol + Oxygen <=> 2-Hydroxy-5-methyl-cis,cis-muconic semialdehyde (R05295, EC 1.13.11.2). Catalysed by catechol 2,3-dioxygenase: DWB92_10015.
  2-Hydroxy-5-methyl-cis,cis-muconate <=> 2-Oxo-5-methyl-cis-muconate (R05389, EC 5.3.2.6). Catalysed by 4-oxalocrotonate tautomerase: DWB92_07065.
  Pyruvate <=> Phosphoenolpyruvate. ATP + Pyruvate + Orthophosphate <=> AMP + Phosphoenolpyruvate + Diphosphate (R00206, EC 2.7.9.1). Catalysed by pyruvate, orthophosphate dikinase: DWB92_11635.
  2-Oxoglutarate <=> L-Glutamate. L-Glutamate + NADP+ + H2O <=> 2-Oxoglutarate + Ammonia + NADPH + H+ (R00248, EC 1.4.1.13). Catalysed by glutamate synthase (NADPH) large chain: DWB92_11555; glutamate synthase (NADPH) small chain: DWB92_11550.
  D-Erythrose 4-phosphate + Glycerone phosphate <=> Sedoheptulose 1,7-bisphosphate. Sedoheptulose 1,7-bisphosphate <=> Glycerone phosphate + D-Erythrose 4-phosphate (R01829, EC 4.1.2.13). Catalysed by fructose-bisphosphate aldolase, class I: DWB92_01135; fructose-bisphosphate aldolase, class II: DWB92_03470.
  5'-Methylthioadenosine <=> 5-Methylthio-D-ribose. 5'-Methylthioadenosine + H2O <=> Adenine + 5-Methylthio-D-ribose (R01401, EC 3.2.2.9). Catalysed by adenosylhomocysteine nucleosidase: DWB92_06065.
  5'-Methylthioadenosine <=> S-Methyl-5-thio-D-ribose 1-phosphate. 5'-Methylthioadenosine + Orthophosphate <=> Adenine + S-Methyl-5-thio-D-ribose 1-phosphate (R01402, EC 2.4.2.28). Catalysed by purine-nucleoside/S-methyl-5'-thioadenosine phosphorylase / adenosine deaminase: pgeF (DWB92_07960).
  5-Oxopentanoate <=> Glutarate. 5-Oxopentanoate + NAD+ + H2O <=> Glutarate + NADH + H+ (R02401, EC 1.2.1.20). Catalysed by succinate-semialdehyde dehydrogenase / glutarate-semialdehyde dehydrogenase: DWB92_01570.
  Hydroxypyruvate <=> D-Glycerate. D-Glycerate + NAD+ <=> Hydroxypyruvate + NADH + H+ (R01388, EC 1.1.1.26). Catalysed by glyoxylate reductase: DWB92_09435.
  D-Glycerate <=> 2-Phospho-D-glycerate. D-Glycerate + ATP <=> 2-Phospho-D-glycerate + ADP (R08572, EC 2.7.1.165). Catalysed by glycerate 2-kinase: DWB92_02140, DWB92_10175, DWB92_11890.
  2-Phosphoglycolate <=> Glycolate. 2-Phosphoglycolate + H2O <=> Glycolate + Orthophosphate (R01334, EC 3.1.3.18). Catalysed by phosphoglycolate phosphatase: DWB92_10990.
  Uridine <=> alpha-D-Ribose 1-phosphate. Uridine + Orthophosphate <=> Uracil + alpha-D-Ribose 1-phosphate (R01876, EC 2.4.2.2). Catalysed by pyrimidine-nucleoside phosphorylase: DWB92_03405.
  Guanosine <=> alpha-D-Ribose 1-phosphate. Guanosine + Orthophosphate <=> Guanine + alpha-D-Ribose 1-phosphate (R02147, EC 2.4.2.1). Catalysed by purine-nucleoside phosphorylase: deoD (DWB92_00665); purine-nucleoside/S-methyl-5'-thioadenosine phosphorylase / adenosine deaminase: pgeF.
  2,5-Diamino-6-(5-phospho-D-ribosylamino)pyrimidin-4(3H)-one <=> 5-Amino-6-(5'-phosphoribosylamino)uracil. 2,5-Diamino-6-(5-phospho-D-ribosylamino)pyrimidin-4(3H)-one + H2O <=> 5-Amino-6-(5'-phosphoribosylamino)uracil + Ammonia (R03459, EC 3.5.4.26). Catalysed by diaminohydroxyphosphoribosylaminopyrimidine deaminase / 5-amino-6-(5-phosphoribosylamino)uracil reductase: ribD (DWB92_05315).
  5-Amino-6-(5'-phosphoribosylamino)uracil <=> 5-Amino-6-(5'-phospho-D-ribitylamino)uracil. 5-Amino-6-(5'-phospho-D-ribitylamino)uracil + NADP+ <=> 5-Amino-6-(5'-phosphoribosylamino)uracil + NADPH + H+ (R03458, EC 1.1.1.193). Catalysed by diaminohydroxyphosphoribosylaminopyrimidine deaminase / 5-amino-6-(5-phosphoribosylamino)uracil reductase: ribD.
  5-Amino-6-(5'-phospho-D-ribitylamino)uracil <=> 5-Amino-6-(1-D-ribitylamino)uracil. 5-Amino-6-(5'-phospho-D-ribitylamino)uracil + H2O <=> 5-Amino-6-(1-D-ribitylamino)uracil + Orthophosphate (R07280, EC 3.1.3.104). Catalysed by 5-amino-6-(5-phospho-D-ribitylamino)uracil phosphatase: DWB92_09180.
  5-Amino-6-(1-D-ribitylamino)uracil + L-3,4-Dihydroxybutan-2-one 4-phosphate <=> 6,7-Dimethyl-8-(D-ribityl)lumazine. 5-Amino-6-(1-D-ribitylamino)uracil + L-3,4-Dihydroxybutan-2-one 4-phosphate <=> 6,7-Dimethyl-8-(D-ribityl)lumazine + 2 H2O + Orthophosphate (R04457, EC 2.5.1.78). Catalysed by 6,7-dimethyl-8-ribityllumazine synthase: DWB92_05330.
  6,7-Dimethyl-8-(D-ribityl)lumazine <=> Riboflavin. 2 6,7-Dimethyl-8-(D-ribityl)lumazine <=> Riboflavin + 5-Amino-6-(1-D-ribitylamino)uracil (R00066, EC 2.5.1.9). Catalysed by riboflavin synthase: DWB92_05320.
  Riboflavin <=> FMN. ATP + Riboflavin <=> ADP + FMN (R00549, EC 2.7.1.26). Catalysed by riboflavin kinase / FMN adenylyltransferase: DWB92_07500.
  FMN <=> FAD. ATP + FMN <=> Diphosphate + FAD (R00161, EC 2.7.7.2). Catalysed by riboflavin kinase / FMN adenylyltransferase: DWB92_07500.
  2-Methoxy-6-all-trans-polyprenyl-1,4-benzoquinol <=> 5-Methoxy-2-methyl-3-(all-trans-polyprenyl)benzene-1,4-diol. S-Adenosyl-L-methionine + 2-Methoxy-6-all-trans-polyprenyl-1,4-benzoquinol <=> S-Adenosyl-L-homocysteine + 5-Methoxy-2-methyl-3-(all-trans-polyprenyl)benzene-1,4-diol (R09737, EC 2.1.1.201). Catalysed by demethylmenaquinone methyltransferase / 2-methoxy-6-polyprenyl-1,4-benzoquinol methylase: DWB92_06685.
  N-Succinyl-LL-2,6-diaminoheptanedioate <=> LL-2,6-Diaminoheptanedioate. N-Succinyl-LL-2,6-diaminoheptanedioate + H2O <=> Succinate + LL-2,6-Diaminoheptanedioate (R02734, EC 3.5.1.18). Catalysed by succinyl-diaminopimelate desuccinylase: DWB92_01240, DWB92_05405.
  L-Formylkynurenine <=> L-Kynurenine. L-Formylkynurenine + H2O <=> Formate + L-Kynurenine (R01959, EC 3.5.1.9). Catalysed by arylformamidase: DWB92_01905.
  Nicotinate D-ribonucleotide <=> Deamino-NAD+. ATP + Nicotinate D-ribonucleotide <=> Diphosphate + Deamino-NAD+ (R03005, EC 2.7.7.18). Catalysed by nicotinate-nucleotide adenylyltransferase: nadD (DWB92_06090).
  Deamino-NAD+ <=> NAD+. ATP + Deamino-NAD+ + Ammonia <=> AMP + Diphosphate + NAD+ (R00189, EC 6.3.1.5). Catalysed by NAD+ synthase: DWB92_04185.
  (Z)-But-2-ene-1,2,3-tricarboxylate <=> (2S,3R)-3-Hydroxybutane-1,2,3-tricarboxylate. (2S,3R)-3-Hydroxybutane-1,2,3-tricarboxylate <=> (Z)-But-2-ene-1,2,3-tricarboxylate + H2O (R04425, EC 4.2.1.99). Catalysed by aconitate hydratase A / 2-methylisocitrate dehydratase: acnA.
  4-Methyl-2-oxopentanoate + Thiamin diphosphate <=> 3-Methyl-1-hydroxybutyl-ThPP + CO2 (R07601, EC 1.2.4.4). Catalysed by 2-oxoisovalerate dehydrogenase E1 component subunit alpha: DWB92_06515; 2-oxoisovalerate dehydrogenase E1 component subunit beta: DWB92_06520.
  3-Methyl-1-hydroxybutyl-ThPP + Enzyme N6-(lipoyl)lysine <=> [Dihydrolipoyllysine-residue (2-methylpropanoyl)transferase] S-(3-methylbutanoyl)dihydrolipoyllysine + Thiamin diphosphate (R07602, EC 1.2.4.4). Catalysed by 2-oxoisovalerate dehydrogenase E1 component subunit alpha: DWB92_06515; 2-oxoisovalerate dehydrogenase E1 component subunit beta: DWB92_06520.
  Anthraniloyl-CoA <=> 2-Methylquinolin-4-ol. Anthraniloyl-CoA + 2 Malonyl-CoA <=> 2-Methylquinolin-4-ol + 3 CO2 + 3 CoA (R12049, EC 2.3.1.-). Catalysed by acyl carrier protein: DWB92_07725.
  Indoleglycerol phosphate <=> Indole. Indoleglycerol phosphate <=> Indole + D-Glyceraldehyde 3-phosphate (R02340, EC 4.2.1.20). Catalysed by tryptophan synthase alpha chain: DWB92_02070; tryptophan synthase beta chain: trpB.
  Acetate <=> Acetyl-CoA. ATP + Acetate + CoA <=> AMP + Diphosphate + Acetyl-CoA (R00235, EC 6.2.1.1). Catalysed by acetyl-CoA synthetase: DWB92_00880, DWB92_05495.
  5,10-Methylenetetrahydrofolate <=> 5-Methyltetrahydrofolate. 5-Methyltetrahydrofolate + NAD+ <=> 5,10-Methylenetetrahydrofolate + NADH + H+ (R07168, EC 1.5.1.54). Catalysed by methionine synthase / methylenetetrahydrofolate reductase (NADH): DWB92_11965.
  Adenosine <=> Inosine. Adenosine + H2O <=> Inosine + Ammonia (R01560, EC 3.5.4.4). Catalysed by purine-nucleoside/S-methyl-5'-thioadenosine phosphorylase / adenosine deaminase: pgeF.
  Inosine <=> Hypoxanthine. Inosine + Orthophosphate <=> Hypoxanthine + alpha-D-Ribose 1-phosphate (R01863, EC 2.4.2.1). Catalysed by purine-nucleoside phosphorylase: deoD; purine-nucleoside/S-methyl-5'-thioadenosine phosphorylase / adenosine deaminase: pgeF.
  Thiamin monophosphate <=> Thiamine. Thiamin monophosphate + H2O <=> Thiamine + Orthophosphate (R02135, EC 3.1.3.1, 3.1.3.100). Catalysed by alkaline phosphatase: DWB92_01370, DWB92_01375; ribosome biogenesis GTPase / thiamine phosphate phosphatase: rsgA (DWB92_07795).
  Thiamine <=> Thiamin diphosphate. ATP + Thiamine <=> AMP + Thiamin diphosphate (R00619, EC 2.7.6.2). Catalysed by thiamine pyrophosphokinase: DWB92_07785.
  2-trans,6-trans-Farnesal <=> Farnesoic acid. 2-trans,6-trans-Farnesal + NAD+ + H2O <=> Farnesoic acid + NADH + H+ (R08146, EC 1.2.1.3). Catalysed by aldehyde dehydrogenase (NAD+): DWB92_03485.
  L-Threonine <=> 2-Oxobutanoate. L-Threonine <=> 2-Oxobutanoate + Ammonia (R00996, EC 4.3.1.19). Catalysed by threonine dehydratase: DWB92_03795.
  Pimelate <=> Pimeloyl-CoA. ATP + Pimelate + CoA <=> AMP + Diphosphate + Pimeloyl-CoA (R03209, EC 6.2.1.14). Catalysed by 6-carboxyhexanoate--CoA ligase: DWB92_00920.
  7,8-Dihydroneopterin 3'-triphosphate <=> 6-Pyruvoyltetrahydropterin. 7,8-Dihydroneopterin 3'-triphosphate <=> 6-Pyruvoyltetrahydropterin + Triphosphate (R04286, EC 4.2.3.12). Catalysed by 6-pyruvoyltetrahydropterin/6-carboxytetrahydropterin synthase: DWB92_02080, queD.
  L-Serine <=> O-Acetyl-L-serine. L-Serine + Acetyl-CoA <=> O-Acetyl-L-serine + CoA (R00586, EC 2.3.1.30). Catalysed by serine O-acetyltransferase: cysE (DWB92_11140).
  Ammonia <=> L-Glutamine. ATP + L-Glutamate + Ammonia <=> ADP + Orthophosphate + L-Glutamine (R00253, EC 6.3.1.2). Catalysed by glutamine synthetase: glnA (DWB92_07300).
  (2R)-3-Sulfolactate <=> 3-Sulfopyruvate. (2R)-3-Sulfolactate + NAD+ <=> 3-Sulfopyruvate + NADH + H+ (R07136, EC 1.1.1.37). Catalysed by malate dehydrogenase: mdh.
  Ascorbate <=> L-Ascorbate 6-phosphate. Protein N(pi)-phospho-L-histidine + Ascorbate <=> Protein histidine + L-Ascorbate 6-phosphate (R07671, EC 2.7.1.194). Catalysed by ascorbate PTS system EIIA or EIIAB component: DWB92_01090; ascorbate PTS system EIIB component: DWB92_01095; ascorbate PTS system EIIC component: DWB92_01100.
  L-Serine <=> Pyruvate. L-Serine <=> Pyruvate + Ammonia (R00220, EC 4.3.1.17, 4.3.1.19). Catalysed by L-serine dehydratase: sdaAA (DWB92_02200), sdaAB (DWB92_02205), sdaAA (DWB92_07760), sdaAB (DWB92_07765); threonine dehydratase: DWB92_03795.
  3-Aminopropanal <=> beta-Alanine. 3-Aminopropanal + NAD+ + H2O <=> beta-Alanine + NADH + H+ (R00904, EC 1.2.1.3). Catalysed by aldehyde dehydrogenase (NAD+): DWB92_03485.
  8-Amino-7-(carboxyamino)nonanoate <=> Dethiobiotin. 8-Amino-7-(carboxyamino)nonanoate + ATP <=> Dethiobiotin + ADP + Orthophosphate (R12934, EC 6.3.3.3). Catalysed by dethiobiotin synthetase: bioD.
  1D-myo-Inositol 3-phosphate <=> myo-Inositol. 1D-myo-Inositol 3-phosphate + H2O <=> myo-Inositol + Orthophosphate (R01187, EC 3.1.3.25). Catalysed by myo-inositol-1(or 4)-monophosphatase: DWB92_02715, DWB92_08265.
  N4-Acetylaminobutanal <=> 4-Acetamidobutanoate. N4-Acetylaminobutanal + NAD+ + H2O <=> 4-Acetamidobutanoate + NADH + H+ (R05050, EC 1.2.1.3). Catalysed by aldehyde dehydrogenase (NAD+): DWB92_03485.
  Adenylyl sulfate <=> 3'-Phosphoadenylyl sulfate. ATP + Adenylyl sulfate <=> ADP + 3'-Phosphoadenylyl sulfate (R00509, EC 2.7.1.25). Catalysed by adenylylsulfate kinase: cysC (DWB92_01510).
  3'-Phosphoadenylyl sulfate <=> Sulfite. Thioredoxin + 3'-Phosphoadenylyl sulfate <=> Thioredoxin disulfide + Sulfite + Adenosine 3',5'-bisphosphate (R02021, EC 1.8.4.8). Catalysed by phosphoadenosine phosphosulfate reductase: DWB92_01540.
  Sulfite <=> Hydrogen sulfide. Hydrogen sulfide + 3 NADP+ + 3 H2O <=> Sulfite + 3 NADPH + 3 H+ (R00858, EC 1.8.1.2). Catalysed by sulfite reductase (NADPH) flavoprotein alpha-component: DWB92_01535.
  (R)-2-Methylmalate <=> 2-Methylmaleate. (R)-2-Methylmalate <=> 2-Methylmaleate + H2O (R03896, EC 4.2.1.35). Catalysed by 3-isopropylmalate/(R)-2-methylmalate dehydratase small subunit: leuD.
  2-Methylmaleate <=> D-erythro-3-Methylmalate. 2-Methylmaleate + H2O <=> D-erythro-3-Methylmalate (R03898, EC 4.2.1.35). Catalysed by 3-isopropylmalate/(R)-2-methylmalate dehydratase small subunit: leuD.
  D-erythro-3-Methylmalate <=> 2-Oxobutanoate. 2-Oxobutanoate + CO2 + NADH + H+ <=> D-erythro-3-Methylmalate + NAD+ (R00994, EC 1.1.1.85). Catalysed by 3-isopropylmalate dehydrogenase: leuB.
  [Lipoyl-carrier protein E2]-N6-octanoyl-L-lysine <=> Enzyme N6-(dihydrolipoyl)lysine. [Lipoyl-carrier protein E2]-N6-octanoyl-L-lysine + [Fe-S] cluster scaffold protein carrying a [4Fe-4S]2+ cluster + 2 S-Adenosyl-L-methionine + 2 Reduced [2Fe-2S] ferredoxin + 8 H+ <=> Enzyme N6-(dihydrolipoyl)lysine + [Fe-S] cluster scaffold protein + 2 Hydrogen sulfide + 4 Fe2+ + 2 L-Methionine + 2 5'-Deoxyadenosine + 2 Oxidized [2Fe-2S] ferredoxin (R12423, EC 2.8.1.8). Catalysed by lipoyl synthase: lipA.
  2,5-Dioxopentanoate <=> 2-Oxoglutarate. 2,5-Dioxopentanoate + NADP+ + H2O <=> 2-Oxoglutarate + NADPH + H+ (R00264, EC 1.2.1.3). Catalysed by aldehyde dehydrogenase (NAD+): DWB92_03485.
  3-Phospho-D-glycerate <=> 3-Phosphonooxypyruvate. 3-Phospho-D-glycerate + NAD+ <=> 3-Phosphonooxypyruvate + NADH + H+ (R01513, EC 1.1.1.95). Catalysed by D-3-phosphoglycerate dehydrogenase / 2-oxoglutarate reductase: DWB92_05530.
  Succinate semialdehyde <=> Succinate. Succinate semialdehyde + NAD+ + H2O <=> Succinate + NADH + H+ (R00713, EC 1.2.1.16). Catalysed by succinate-semialdehyde dehydrogenase / glutarate-semialdehyde dehydrogenase: DWB92_01570.
  Succinate semialdehyde <=> Succinate. Succinate semialdehyde + NADP+ + H2O <=> Succinate + NADPH + H+ (R00714, EC 1.2.1.16, 1.2.1.79). Catalysed by succinate-semialdehyde dehydrogenase / glutarate-semialdehyde dehydrogenase: DWB92_01570.
  Phosphatidate <=> CDP-diacylglycerol. CTP + Phosphatidate <=> Diphosphate + CDP-diacylglycerol (R01799, EC 2.7.7.41). Catalysed by phosphatidate cytidylyltransferase: DWB92_07565.
  3-Dehydro-D-glucose 6-phosphate <=> Kanosamine 6-phosphate. Kanosamine 6-phosphate + 2-Oxoglutarate <=> 3-Dehydro-D-glucose 6-phosphate + L-Glutamate (R10698, EC 2.6.1.104). Catalysed by 3-dehydro-glucose-6-phosphate---glutamate transaminase: DWB92_11000.
